Generic genome-scale metabolic model of Homo sapiens (vttresearch/Comp2GPR): Nicotinate and nicotinamide metabolism
Organism: Homo sapiens
5 reactions and 6 genes.
The model file names no subsystems; reactions are grouped by the subsystem or pathway that their identifiers have in BiGG, VMH, KEGG or MetaCyc, so a group may be only a fragment of its pathway.

- H+ + nicotinate + PRPP -> nicotinate ribonucleotide + PPi in the cytosol. nicotinate phosphoribosyltransferase (nicotinate) (EC 6.3.4.21), encoded by NAPRT. PMID 17604275.
- H2O + NAD+ -> AMP + 2 H+ + nicotinamide D-ribonucleotide in the cytosol. nudix hydrolase (H2O) (EC 3.6.1.22), encoded by NUDT12.
- ATP + H+ + nicotinamide D-ribonucleotide -> NAD+ + PPi in the mitochondria. nicotinamide-nucleotide adenylyltransferase (nicotinamide D-ribonucleotide) (EC 2.7.7.1), encoded by NMNAT2 or NMNAT3 or NMNAT1.
- 1-methylnicotinamide + H2O + O2 -> H+ + H2O2 + N1-methyl-4-pyridone-5-carboxamide in the cytosol. Aldehyde:oxygen oxidoreductase (EC 1.2.3.1), encoded by AOX1.
- 1-methylnicotinamide + H2O + O2 -> H+ + H2O2 + N1-methyl-2-pyridone-5-carboxamide in the cytosol. Aldehyde:oxygen oxidoreductase (EC 1.2.3.1), encoded by AOX1.

Genes: NAPRT, NUDT12, NMNAT2, NMNAT3, NMNAT1, AOX1